Andres (Talon-Jost/SynCom): N-methyl-Δ1-pyrrolinium cation biosynthesis
Organism: an organism or community that the file does not name
5 reactions and 1 gene.

- H2O + O2 + Putrescine => H2O2 + NH3 + 4-Aminobutanal in the cytosol. Putrescine:oxygen oxidoreductase (deaminating) (EC 1.4.3.22), no gene assigned.
- H2O + O2 + Histamine => H2O2 + NH3 + Imidazole acetaldehyde in the cytosol. 1H-Imidazole-4-ethanamine:oxygen oxidoreductase (deaminating) (copper-containing) (EC 1.4.3.22), no gene assigned.
- H2O + O2 + Tryptamine => H2O2 + NH3 + Indoleacetaldehyde in the cytosol. Tryptamine:oxygen oxidoreductase(deaminating)(flavin-containing) (EC 1.4.3.4, 1.4.3.9), encoded by gnl_DSMZ_unitig_0_quiver_consensus_1566758_1568098.
- H2O + O2 + 1,3-Propanediamine => H2O2 + NH3 + 3-Aminopropanal in the cytosol. primary-amine oxidase (EC 1.4.3.22), no gene assigned.
- H2O + O2 + N-Methylputrescine => H2O2 + NH3 + 4-Methylaminobutanal in the cytosol. rxn03639 (EC 1.4.3.22), no gene assigned.